Cardiolipin Biosynthesis CL(i-12:0/i-14:0/i-20:0/21:0) (SMP0502439)

Organism: Mus musculus
Category: Metabolite Pathway / Metabolic

Summary:
Cardiolipin (CL) is an important component of the inner mitochondrial membrane where it constitutes about 20% of the total lipid composition. It is essential for the optimal function of numerous enzymes that are involved in mitochondrial energy metabolism (Wikipedia). Cardiolipin biosynthesis occurs mainly in the mitochondria, but there also exists an alternative synthesis route for CDP-diacylglycerol that takes place in the endoplasmic reticulum. This second route may supplement this pathway. All membrane-localized enzymes are coloured dark green in the image. First, dihydroxyacetone phosphate (or glycerone phosphate) from glycolysis is used by the cytosolic enzyme glycerol-3-phosphate dehydrogenase [NAD(+)] to synthesize sn-glycerol 3-phosphate. Second, the mitochondrial outer membrane enzyme glycerol-3-phosphate acyltransferase esterifies an acyl-group to the sn-1 position of sn-glycerol 3-phosphate to form 1-acyl-sn-glycerol 3-phosphate (lysophosphatidic acid or LPA). Third, the enzyme 1-acyl-sn-glycerol-3-phosphate acyltransferase converts LPA into phosphatidic acid (PA or 1,2-diacyl-sn-glycerol 3-phosphate) by esterifying an acyl-group to the sn-2 position of the glycerol backbone. PA is then transferred to the inner mitochondrial membrane to continue cardiolipin synthesis. Fourth, magnesium-dependent phosphatidate cytidylyltransferase catalyzes the conversion of PA into CDP-diacylglycerol. Fifth, CDP-diacylglycerol--glycerol-3-phosphate 3-phosphatidyltransferase synthesizes phosphatidylglycerophosphate (PGP). Sixth, phosphatidylglycerophosphatase and protein-tyrosine phosphatase dephosphorylates PGP to form phosphatidylglycerol (PG). Last, cardiolipin synthase catalyzes the synthesis of cardiolipin by transferring a phosphatidyl group from a second CDP-diacylglycerol to PG. It requires a divalent metal cation cofactor.

Proteins:
Glycerol-3-phosphate dehydrogenase [NAD(+)], cytoplasmic (Gpd1, P13707); Glycerol-3-phosphate dehydrogenase [NAD(+)], cytoplasmic (Gpd1, Q5DTS5); 1-Acyl-sn-glycerol-3-phosphate acyltransferase epsilon (Agpat5, Q9D1E8); 1-acyl-sn-glycerol-3-phosphate acyltransferase epsilon (Agpat5, Q8CGN6); Phosphatidate cytidylyltransferase 2 (Cds2, Q99L43); Phosphatidate cytidylyltransferase 2 (Cds2, Q6NSU1); CDP-diacylglycerol--glycerol-3-phosphate 3-phosphatidyltransferase, mitochondrial (Pgs1, Q8BHF7); CDP-diacylglycerol--glycerol-3-phosphate 3-phosphatidyltransferase, mitochondrial (Pgs1, Q8R4R7); Phosphatidylglycerophosphatase and protein-tyrosine phosphatase 1 (Ptpmt1, Q66GT5); Phosphatidylglycerophosphatase and protein-tyrosine phosphatase 1 (Ptpmt1, Q9D622); Glycerol-3-phosphate acyltransferase; Cardiolipin synthase

Genes in the diagram:
Gpam, Crls1

Metabolites:
CDP-DG(i-12:0/i-14:0); Coenzyme A; Cytidine monophosphate; Cytidine triphosphate; Dihydroxyacetone phosphate; Glycerol 3-phosphate; Hydrogen Ion; Isododecanoyl-CoA; Isotetradecanoyl-CoA; LysoPA(i-12:0/0:0); NAD; NADH; PA(i-12:0/i-14:0); PG(16:0/16:0); PGP(i-12:0/i-14:0); Phosphate; Pyrophosphate; Water

Reactions among these elements:
1. Dihydroxyacetone phosphate + NADH => Glycerol 3-phosphate + NAD; catalyst: Glycerol-3-phosphate dehydrogenase [NAD(+)], cytoplasmic (Gpd1)
2. Isododecanoyl-CoA + Glycerol 3-phosphate => Coenzyme A + LysoPA(i-12:0/0:0); catalyst: Glycerol-3-phosphate acyltransferase
3. LysoPA(i-12:0/0:0) + Isotetradecanoyl-CoA => PA(i-12:0/i-14:0) + Coenzyme A; catalyst: 1-Acyl-sn-glycerol-3-phosphate acyltransferase epsilon
4. Cytidine triphosphate + PA(i-12:0/i-14:0) => Pyrophosphate + CDP-DG(i-12:0/i-14:0); catalyst: Phosphatidate cytidylyltransferase 2
5. CDP-DG(i-12:0/i-14:0) + Glycerol 3-phosphate => PGP(i-12:0/i-14:0) + Cytidine monophosphate; catalyst: CDP-diacylglycerol--glycerol-3-phosphate 3-phosphatidyltransferase, mitochondrial

References:
PMID 3027100, PMID 3755721, PMID 3015943, PMID 1721057, PMID 16682971, PMID 16141072